EMBL GEMs Micromonospora aurantiaca ATCC 27029: genome-scale metabolic model of Micromonospora aurantiaca ATCC 27029
Built automatically with CarveMe from the RefSeq genome (Machado et al. 2018, PMID 30192979).

The model has 1635 reactions, 1179 metabolites and 991 genes. Metabolites by compartment: cytosol 852, extracellular space 164, periplasm 163.
The model file names no subsystems; reactions are grouped by the subsystem or pathway that their identifiers have in BiGG, VMH, KEGG or MetaCyc, so a group may be only a fragment of its pathway.

Subsystems (reactions, genes):
- Exchange and demand reactions: 167, 0
- Cofactor and Prosthetic Group Biosynthesis: 125, 123
- Nucleotide Salvage Pathway: 114, 79
- Transport, Inner Membrane: 105, 74
- Cell Envelope Biosynthesis: 99, 59
- Alternate Carbon Metabolism: 84, 100
- Transport: 82, 73
- Glycerophospholipid metabolism: 78, 17
- Transport, Outer Membrane Porin: 57, 3
- Membrane Lipid Metabolism: 52, 37
- Arginine and proline metabolism: 36, 37
- Inorganic Ion Transport and Metabolism: 30, 25
- Transport, extracellular: 27, 18
- Reactions with no subsystem: 23, 18
- Murein Recycling: 22, 18
- Purine and Pyrimidine Biosynthesis: 22, 26
- Glycolysis / Gluconeogenesis: 22, 31
- Tyrosine, Tryptophan, and Phenylalanine Metabolism: 20, 25
- Valine, leucine, and isoleucine metabolism: 19, 18
- Aromatic Compounds Degradation, Toluene Pathway: 18, 8
- Oxidative Phosphorylation: 18, 32
- Methionine Metabolism: 17, 12
- Histidine metabolism: 16, 20
- Threonine and Lysine Metabolism: 13, 21
- Folate Metabolism: 13, 13
- Transport, Outer Membrane: 12, 2
- Pyruvate metabolism: 12, 12
- Carbohydrates and related molecules: 11, 6
- Vitamins and Cofactor Biosynthesis: 10, 9
- Pentose phosphate pathway: 10, 14
- Membrane Metabolism: 10, 4
- Murein Biosynthesis: 10, 5
- Citric Acid Cycle: 9, 14
- Cysteine Metabolism: 9, 18
- Fatty Acid Metabolism: 9, 7
- Glycine and Serine Metabolism: 9, 13
- Phosphate and sulfur: 8, 1
- Tyrosine metabolism: 7, 6
- Aromatic Compounds Degradation, B Ketoadipate pathway: 7, 3
- Amino acids and related molecules: 7, 6
- PHAs Metabolism: 6, 1
- Alanine and Aspartate Metabolism: 6, 13
- Lysine metabolism: 6, 5
- Xylan Metabolism: 6, 3
- Anaplerotic Reactions: 6, 8
- Nucleotides and nucleic acids: 5, 1
- Lipids: 5, 4
- TCA cycle: 5, 6
- Amino Acid Metabolism: 5, 8
- Sulfur metabolism: 5, 4
- Nitrogen metabolism: 5, 4
- Aromatic Compound degradation: 5, 4
- 4 hydroxyphenylacetate catabolism: 4, 2
- Pentose and glucuronate interconversions: 4, 4
- Redox Metabolism: 4, 5
- Methylglyoxal Metabolism: 4, 8
- Polyprenyl Metabolism: 4, 1
- Valine, leucine and isoleucine degradation: 4, 3
- Energy Metabolism: 4, 2
- Central Metabolism: 4, 9
- Galactose metabolism: 4, 2
- Glutamate metabolism: 4, 5
- Lipopolysaccharide Biosynthesis / Recycling: 4, 0
- Fatty Acid Degradation: 3, 5
- Propanoate metabolism: 3, 7
- Butanoate metabolism: 3, 2
- Nucleotide Metabolism: 3, 4
- Glycine, serine and threonine metabolism: 3, 2
- Starch and sucrose metabolism: 3, 3
- Other Amino Acid Metabolism: 3, 3
- Membrane bioenergetics: 3, 4
- Pyrimidine metabolism: 3, 2
- Fatty acid activation: 3, 5
- Glycine, serine, alanine, and threonine metabolism: 3, 4
- Mannan Metabolism: 3, 1
- Nucleotides: 2, 3
- Purine synthesis: 2, 1
- Glycerolipid metabolism: 2, 4
- Alternate Carbon and Nitrogen source, Amines and Polyamines Metabolism: 2, 2
- Secondary transporters: 2, 0
- Riboflavin metabolism: 2, 4
- Glucan Metabolism: 2, 2
- Glyoxylate and dicarboxylate metabolism: 2, 3
- Glutathione metabolism: 2, 3
- Channel-type facilitator: 2, 6
- Laminarine Metabolism: 2, 2
- Fructose and mannose metabolism: 2, 3
- Sugar Metabolism: 2, 2
- NAD Metabolism: 2, 2
- Biomass and maintenance functions: 2, 4
- Gluconeogenesis: 2, 4
- Respiration: 2, 2
- Benzoate degradation: 1, 2
- Urea cycle and metabolism of amino groups: 1, 1
- Aminosugars metabolism: 1, 1
- Thiamine metabolism: 1, 1
- Coenzymes and prosthetic groups: 1, 1
- IMP Biosynthesis: 1, 2
- Stickland Reaction: 1, 0
- Ubiquinone Biosynthesis: 1, 1
- Starch metabolism: 1, 1
- Methanogenesis: 1, 3
- Folate biosynthesis: 1, 0
- UTP/CTP de novo Synthesis: 1, 1
- Fatty acid synthesis: 1, 0
- Respiratory chain: 1, 2
- One carbon pool by folate: 1, 1
- Putative Transporters: 1, 1
- Glyoxylate Metabolism: 1, 1
- Glycogen Metabolism: 1, 1
- Calvin cycle/Pentose phosphate pathway: 1, 1
- Terpenoid backbone biosynthesis: 1, 2
- Anaplerotic Pathway: 1, 0
- Inositol phosphate metabolism: 1, 2
- 1 2 Propanediol Catabolism: 1, 1
- Inositol Metabolism: 1, 1
- Nicotinate and nicotinamide metabolism: 1, 1
- Purine metabolism: 1, 1
- Other: 1, 0
- Nitrite metabolism: 1, 1
- Photorespiration/Glyoxylate Degredation: 1, 1
- Aromatic Acid Breakdown: 1, 2
- CoA Biosynthesis: 1, 1
- Vitamin B6 metabolism: 1, 1
- Pyridoxine Metabolism: 1, 1
- Alternate Carbon source: 1, 0
- Cofactor Metabolism: 1, 1
- Cofactor and Prosthetic Group Metabolism: 1, 3
- Tryptophan metabolism: 1, 4

Biomass reaction Biomass reaction: 0.000215957 10-Formyltetrahydrofolate + 0.497466 L-Alanine + 0.000215957 S-Adenosyl-L-methionine + 0.286451 L-Arginine + 0.233442 L-Asparagine + 0.233442 L-Aspartate + 52.4155 ATP + 0.00504062 Calcium + 0.00504062 Chloride + 0.000557809 Coenzyme A + 9.68419e-05 Co2+ + 0.129292 CTP + 0.000686609 Cu2+ + 0.0886878 L-Cysteine + 0.0253397 DATP + 0.0261638 DCTP + 0.0261638 DGTP + 0.0253397 DTTP + 0.000215957 Flavin adenine dinucleotide oxidized + 0.00650293 Fe2+ + 0.00756142 Fe3+ + 0.254849 L-Glutamine + 0.254849 L-Glutamate + 0.59329 Glycine + 0.208303 GTP + 47.0666 H2O + 0.0917461 L-Histidine + 0.281354 L-Isoleucine + 0.189029 Potassium + 0.436303 L-Leucine + 0.332324 L-Lysine + 0.148832 L-Methionine + 0.00840103 Magnesium + 0.000215957 5,10-Methylenetetrahydrofolate + 0.000669178 Mn2+ + 9.68419e-05 Menaquinol 8 + 0.00177318 Nicotinamide adenine dinucleotide + 0.000432883 Nicotinamide adenine dinucleotide phosphate + 0.179414 L-Phenylalanine + 0.214074 L-Proline + 0.000215957 Pyridoxal 5'-phosphate + 0.000215957 Riboflavin + 0.208977 L-Serine + 0.004201 Sulfate + 0.000215957 5,6,7,8-Tetrahydrofolate + 0.000215957 Thiamine diphosphate + 0.245675 L-Threonine + 0.0550478 L-Tryptophan + 0.133541 L-Tyrosine + 0.0968419 Undecaprenyl-diphospho-N-acetylmuramoyl-(N-acetylglucosamine)-L-ala-D-glu-meso-2,6-diaminopimeloyl-D-ala-D-ala + 0.139553 UTP + 0.409798 L-Valine + 0.000330231 Zinc => 52.2462 ADP + 52.2462 H+ + 52.242 Phosphate + 0.749462 Diphosphate